One subsystem of Halomonas_RASTV1 (EnuhBlaise/Halomonas-elongata-Genome-Scale-Model), a genome-scale metabolic model of an organism or community that the file does not name: 3 reactions and 4 genes.
The model file names no subsystems; reactions are grouped by the subsystem or pathway that their identifiers have in BiGG, VMH, KEGG or MetaCyc, so a group may be only a fragment of its pathway.

- ATP + Bicarbonate + Pyruvate -> ADP + H+ + Oxaloacetate + Phosphate in the cytosol. Pyruvate carboxylase (EC 6.4.1.1), encoded by fig_6666666_879901_peg_124.
- NAD+ + Dihydrolipoamide -> H+ + NADH + Lipoamide in the cytosol. Pyruvate dehydrogenase (dihydrolipoamide dehydrogenase) reversible (EC 1.8.1.4), encoded by fig_6666666_879901_peg_3523 or fig_6666666_879901_peg_3573.
- 2-Oxoglutarate + H+ + Lipoamide <-> CO2 + S Succinyldihydrolipoamide in the cytosol. Oxoglutarate dehydrogenase (lipoamide) (EC 1.2.4.2), encoded by fig_6666666_879901_peg_3521.

Subsystem: TCA cycle